# Pentose phosphate pathway - Acetobacter pasteurianus 386B
KEGG pathway apk00030
Organism: Acetobacter pasteurianus 386B (Prokaryotes > Bacteria > Alphaproteobacteria > Acetobacter)
Derived from the reference map by orthology, which does not show that the pathway is active here.
Class: Metabolism > Carbohydrate metabolism

## Pentose phosphate pathway (Pentose phosphate cycle) (module M00004, complete in this genome)
1) beta-D-Glucose 6-phosphate => D-Glucono-1,5-lactone 6-phosphate. beta-D-Glucose 6-phosphate + NADP+ <=> D-Glucono-1,5-lactone 6-phosphate + NADPH + H+ (R02736, EC 1.1.1.363, 1.1.1.49). Catalysed by glucose-6-phosphate 1-dehydrogenase: zwf (APA386B_792). Alternatively: beta-D-Glucose 6-phosphate + NAD+ <=> D-Glucono-1,5-lactone 6-phosphate + NADH + H+ (R10907, EC 1.1.1.363). Catalysed by glucose-6-phosphate 1-dehydrogenase: zwf.
2) D-Glucono-1,5-lactone 6-phosphate => 6-Phospho-D-gluconate. D-Glucono-1,5-lactone 6-phosphate + H2O <=> 6-Phospho-D-gluconate (R02035, EC 3.1.1.31). Catalysed by 6-phosphogluconolactonase: pgl (APA386B_1156); 6-phosphogluconolactonase: ybhE (APA386B_2647).
3) 6-Phospho-D-gluconate => D-Ribulose 5-phosphate. 6-Phospho-D-gluconate + NADP+ <=> D-Ribulose 5-phosphate + CO2 + NADPH + H+ (R01528, EC 1.1.1.44). Catalysed by 6-phosphogluconate dehydrogenase: gnd (APA386B_1154). Alternatively: 6-Phospho-D-gluconate + NAD+ <=> D-Ribulose 5-phosphate + CO2 + NADH + H+ (R10221, EC 1.1.1.343). Catalysed by 6-phosphogluconate dehydrogenase: gnd.
4) D-Ribulose 5-phosphate <=> D-Xylulose 5-phosphate (R01529, EC 5.1.3.1). Catalysed by ribulose-phosphate 3-epimerase: rpe (APA386B_2378).
5) From the product of step 3: D-Ribulose 5-phosphate <=> D-Ribose 5-phosphate. D-Ribose 5-phosphate <=> D-Ribulose 5-phosphate (R01056, EC 5.3.1.6). Catalysed by ribose 5-phosphate isomerase A: rpiA (APA386B_1157).
6) D-Ribose 5-phosphate + D-Xylulose 5-phosphate <=> Sedoheptulose 7-phosphate + D-Glyceraldehyde 3-phosphate. Sedoheptulose 7-phosphate + D-Glyceraldehyde 3-phosphate <=> D-Ribose 5-phosphate + D-Xylulose 5-phosphate (R01641, EC 2.2.1.1). Catalysed by transketolase: tkt (APA386B_1521), tkt (APA386B_1152).
7) Sedoheptulose 7-phosphate + D-Glyceraldehyde 3-phosphate <=> D-Erythrose 4-phosphate + D-Fructose 6-phosphate (R08575, EC 2.2.1.2). Catalysed by transaldolase / glucose-6-phosphate isomerase: tal (APA386B_1153).
8) D-Erythrose 4-phosphate + D-Xylulose 5-phosphate <=> D-Fructose 6-phosphate + D-Glyceraldehyde 3-phosphate. D-Fructose 6-phosphate + D-Glyceraldehyde 3-phosphate <=> D-Erythrose 4-phosphate + D-Xylulose 5-phosphate (R01067, EC 2.2.1.1). Catalysed by transketolase: tkt.
9) D-Fructose 6-phosphate <=> alpha-D-Glucose 6-phosphate. alpha-D-Glucose 6-phosphate <=> D-Fructose 6-phosphate (R13199, EC 5.3.1.9). Catalysed by transaldolase / glucose-6-phosphate isomerase: tal.
10) alpha-D-Glucose 6-phosphate <=> beta-D-Glucose 6-phosphate (R02739, EC 5.3.1.9). Catalysed by transaldolase / glucose-6-phosphate isomerase: tal.

## Further reactions
D-Fructose 1,6-bisphosphate <=> D-Glyceraldehyde 3-phosphate. D-Fructose 1,6-bisphosphate <=> Glycerone phosphate + D-Glyceraldehyde 3-phosphate (R01068, EC 4.1.2.13). Catalysed by fructose-bisphosphate aldolase, class I: fbaB (APA386B_1752).
D-Ribose 5-phosphate <=> 5-Phospho-alpha-D-ribose 1-diphosphate. ATP + D-Ribose 5-phosphate <=> AMP + 5-Phospho-alpha-D-ribose 1-diphosphate (R01049, EC 2.7.6.1). Catalysed by ribose-phosphate pyrophosphokinase: prs (APA386B_1894).
D-Fructose 1,6-bisphosphate => D-Fructose 6-phosphate. D-Fructose 1,6-bisphosphate + H2O <=> D-Fructose 6-phosphate + Orthophosphate (R00762, EC 3.1.3.11). Catalysed by fructose-1,6-bisphosphatase II / sedoheptulose-1,7-bisphosphatase: glpX (APA386B_993).
alpha-D-Glucose 6-phosphate <=> beta-D-Fructose 6-phosphate (R02740, EC 5.3.1.9). Catalysed by transaldolase / glucose-6-phosphate isomerase: tal.
D-Gluconic acid => 6-Phospho-D-gluconate. ATP + D-Gluconic acid <=> ADP + 6-Phospho-D-gluconate (R01737, EC 2.7.1.12). Catalysed by gluconokinase: gntK (APA386B_1158).
D-Glycerate => 2-Phospho-D-glycerate. D-Glycerate + ATP <=> 2-Phospho-D-glycerate + ADP (R08572, EC 2.7.1.165). Catalysed by glycerate 2-kinase: ttuD (APA386B_2067), ttuD (APA386B_1572).
D-Glucono-1,5-lactone => D-Gluconic acid. D-Glucono-1,5-lactone + H2O <=> D-Gluconic acid (R01519, EC 3.1.1.17). Catalysed by gluconolactonase: APA386B_2110.
alpha-D-Ribose 1-phosphate <=> D-Ribose 5-phosphate (R01057, EC 5.4.2.2). Catalysed by phosphoglucomutase: pgm (APA386B_513).
D-Glucose => D-Glucono-1,5-lactone. D-Glucose + Ubiquinone <=> D-Glucono-1,5-lactone + Ubiquinol (R06620, EC 1.1.5.2). Catalysed by quinoprotein glucose dehydrogenase: gcd (APA386B_325), APA386B_2133.

## Modules complete in this genome
Pentose phosphate pathway (Pentose phosphate cycle) (M00004)
PRPP biosynthesis, ribose-5P => PRPP (M00005)
Pentose phosphate pathway, oxidative phase, glucose-6P => ribulose-5P (M00006)
Pentose phosphate pathway, non-oxidative phase, fructose-6P => ribose-5P (M00007)
